MAG1 (Sahak212/metabolic_models): salicin biosynthesis
Organism: an organism or community that the file does not name
6 reactions and 1 gene.

- H2O + NAD + p-Hydroxybenzaldehyde <=> 2 H+ + NADH + 4-Hydroxybenzoate in the cytosol. 4-hydroxybenzaldehyde:NAD+ oxidoreductase (EC 1.2.1.28), encoded by gnl_Prokka_MAG1_2_1930216_1931697.
- H2O + NAD + Benzaldehyde <=> 2 H+ + NADH + Benzoate in the cytosol. Benzaldehyde:NAD+ oxidoreductase (EC 1.2.1.28), encoded by gnl_Prokka_MAG1_2_1930216_1931697.
- H2O + NADP + p-Tolualdehyde <=> 2 H+ + NADPH + Toluate in the cytosol. p-Methylbenzaldehyde:NADP+ oxidoreductase (EC 1.2.1.28), encoded by gnl_Prokka_MAG1_2_1930216_1931697.
- H2O + NADP + o-Tolualdehyde <=> 2 H+ + NADPH + o-Toluate in the cytosol. rxn03934 (EC 1.2.1.28), encoded by gnl_Prokka_MAG1_2_1930216_1931697.
- H2O + NADP + m-Tolualdehyde <=> 2 H+ + NADPH + m-toluate in the cytosol. rxn03935 (EC 1.2.1.28), encoded by gnl_Prokka_MAG1_2_1930216_1931697.
- H2O + NAD + 3-Hydroxybenzaldehyde <=> 2 H+ + NADH + 3-Hydroxybenzoate in the cytosol. 3-hydroxybenzaldehyde:NAD+ oxidoreductase (EC 1.2.1.28), encoded by gnl_Prokka_MAG1_2_1930216_1931697.